Gonzalez2010_N_pharaonis_metabolism (ankueken/network_reduction_by_balanced_complexes): Riboflavin metabolism
Organism: an organism or community that the file does not name
22 reactions.
The model file names no subsystems; reactions are grouped by the subsystem or pathway that their identifiers have in BiGG, VMH, KEGG or MetaCyc, so a group may be only a fragment of its pathway.

reaction | equation | compartment | EC | gene rule | PMID
R00160_f: FAD nucleotidohydrolase | FAD + H2O => AMP + 2 H+ + FMN | intracellular | - | - | -
R00548_f: Riboflavin-5-phosphate phosphohydrolase (acid optimum) | H2O + FMN => Riboflavin + Orthophosphate | intracellular | - | - | -
R00549_f: ATP:riboflavin 5'-phosphotransferase | Riboflavin + ATP => ADP + H+ + FMN | intracellular | - | - | -
R00161_f: ATP:FMN adenylyltransferase | ATP + FMN => Pyrophosphate + FAD | intracellular | - | - | -
R00549_b: ATP:riboflavin 5'-phosphotransferase | ADP + H+ + FMN => Riboflavin + ATP | intracellular | - | - | -
R00548_b: Riboflavin-5-phosphate phosphohydrolase (acid optimum) | Riboflavin + Orthophosphate => H2O + FMN | intracellular | - | - | -
R00160_b: FAD nucleotidohydrolase | AMP + 2 H+ + FMN => FAD + H2O | intracellular | - | - | -
R00066_b: 6,7-Dimethyl-8-(1-D-ribityl)lumazine:6,7-dimethyl-8-(1-D-ribityl) | Riboflavin + 4-(1-D-Ribitylamino)-5-amino-2,6-dihydroxypyrimidine => 2 6,7-Dimethyl-8-(1-D-ribityl)lumazine + H+ | intracellular | - | - | -
R00066_f: 6,7-Dimethyl-8-(1-D-ribityl)lumazine:6,7-dimethyl-8-(1-D-ribityl) | 2 6,7-Dimethyl-8-(1-D-ribityl)lumazine + H+ => Riboflavin + 4-(1-D-Ribitylamino)-5-amino-2,6-dihydroxypyrimidine | intracellular | - | - | -
R04457_f: 6,7-Dimethyl-8-(1-D-ribityl)lumazine:6,7-dimethyl-8-(1-D-ribityl) | 3, 4-Dihydroxy-2-butanone 4-phosphate + 4-(1-D-Ribitylamino)-5-amino-2,6-dihydroxypyrimidine => 6,7-Dimethyl-8-(1-D-ribityl)lumazine + 2 H2O + Orthophosphate + H+ | intracellular | - | - | -
R04457_b: 6,7-Dimethyl-8-(1-D-ribityl)lumazine:6,7-dimethyl-8-(1-D-ribityl) | 6,7-Dimethyl-8-(1-D-ribityl)lumazine + 2 H2O + Orthophosphate + H+ => 3, 4-Dihydroxy-2-butanone 4-phosphate + 4-(1-D-Ribitylamino)-5-amino-2,6-dihydroxypyrimidine | intracellular | - | - | -
R07280_b: 3.1.3.- | Orthophosphate + 4-(1-D-Ribitylamino)-5-amino-2,6-dihydroxypyrimidine => 5-Amino-6-(5'-phosphoribitylamino)uracil + H2O | intracellular | - | - | -
R07280_f: 3.1.3.- | 5-Amino-6-(5'-phosphoribitylamino)uracil + H2O => Orthophosphate + 4-(1-D-Ribitylamino)-5-amino-2,6-dihydroxypyrimidine | intracellular | - | - | -
R03458_b: 5-Amino-6-(5-phosphoribitylamino)uracil:NADP+ 1'-oxidoreductase | 5-Amino-6-(5'-phosphoribitylamino)uracil + NADP+ => NADPH + 5-Amino-6-(5'-phosphoribosylamino)uracil + H+ | intracellular | - | - | -
R03458_f: 5-Amino-6-(5-phosphoribitylamino)uracil:NADP+ 1'-oxidoreductase | NADPH + 5-Amino-6-(5'-phosphoribosylamino)uracil + H+ => 5-Amino-6-(5'-phosphoribitylamino)uracil + NADP+ | intracellular | - | - | -
R03459_b: 2,5-Diamino-6-hydroxy-4-(5-phosphoribosylamino)-pyrimidine | NH3 + 5-Amino-6-(5'-phosphoribosylamino)uracil => H2O + 2,5-Diamino-6-hydroxy-4-(5'-phosphoribosylamino)-pyrimidine | intracellular | - | - | -
R03459_f: 2,5-Diamino-6-hydroxy-4-(5-phosphoribosylamino)-pyrimidine | H2O + 2,5-Diamino-6-hydroxy-4-(5'-phosphoribosylamino)-pyrimidine => NH3 + 5-Amino-6-(5'-phosphoribosylamino)uracil | intracellular | - | - | -
R00425_b: GTP 7,8-8,9-dihydrolase (pyrophosphate-forming) | Pyrophosphate + 2,5-Diamino-6-hydroxy-4-(5'-phosphoribosylamino)-pyrimidine + Formate + 3 H+ => 3 H2O + GTP | intracellular | - | - | -
R07281_b: 5.4.99.- | 3, 4-Dihydroxy-2-butanone 4-phosphate + Formate + H+ => D-Ribulose 5-phosphate | intracellular | - | - | -
R07281_f: 5.4.99.- | D-Ribulose 5-phosphate => 3, 4-Dihydroxy-2-butanone 4-phosphate + Formate + H+ | intracellular | - | - | -
R00425_f: GTP 7,8-8,9-dihydrolase (pyrophosphate-forming) | 3 H2O + GTP => Pyrophosphate + 2,5-Diamino-6-hydroxy-4-(5'-phosphoribosylamino)-pyrimidine + Formate + 3 H+ | intracellular | - | - | -
R00161_b: ATP:FMN adenylyltransferase | Pyrophosphate + FAD => ATP + FMN | intracellular | - | - | -